A KEGG organism pathway
Organism: Sinorhizobium meliloti 1021 (Prokaryotes > Bacteria > Alphaproteobacteria > Sinorhizobium)
Projected from a reference pathway through KEGG orthologs, so not all of it need apply to this organism.

## Reaction sequence 1
1. Tetrahydrofolate <=> 5,10-Methylenetetrahydrofolate. 5,10-Methylenetetrahydrofolate + Glycine + H2O <=> Tetrahydrofolate + L-Serine (R00945, EC 2.1.2.1). Catalysed by glycine hydroxymethyltransferase: glyA2 (SMa2135), glyA1 (SMc01770).
2. 5,10-Methylenetetrahydrofolate <=> 5,10-Methenyltetrahydrofolate. 5,10-Methylenetetrahydrofolate + NADP+ <=> 5,10-Methenyltetrahydrofolate + NADPH (R01220, EC 1.5.1.5). Catalysed by methylenetetrahydrofolate dehydrogenase (NADP+) / methenyltetrahydrofolate cyclohydrolase: folD1 (SMc02604), folD2 (SMc03059).
3. 5,10-Methenyltetrahydrofolate <=> 10-Formyltetrahydrofolate. 5,10-Methenyltetrahydrofolate + H2O <=> 10-Formyltetrahydrofolate + H+ (R01655, EC 3.5.4.9). Catalysed by methylenetetrahydrofolate dehydrogenase (NADP+) / methenyltetrahydrofolate cyclohydrolase: folD1, folD2.
4. 10-Formyltetrahydrofolate <=> Tetrahydrofolate. Tetrahydrofolate + Formate + ATP <=> ADP + Orthophosphate + 10-Formyltetrahydrofolate (R00943, EC 6.3.4.3). Catalysed by formate--tetrahydrofolate ligase: fhs (SMc02728).

## Reaction sequence 2
1. Choline => Betaine aldehyde. Choline + Acceptor <=> Betaine aldehyde + Reduced acceptor (R01025, EC 1.1.99.1). Catalysed by choline dehydrogenase: betA (SMc00093).
2. Betaine aldehyde => Betaine. Betaine aldehyde + NAD+ + H2O <=> Betaine + NADH + 2 H+ (R02565, EC 1.2.1.8). Catalysed by betaine-aldehyde dehydrogenase: betB2 (SMa1731), betB (SMc00094). Alternatively: Betaine aldehyde + NADP+ + H2O <=> Betaine + NADPH + 2 H+ (R02566, EC 1.2.1.8). Catalysed by betaine-aldehyde dehydrogenase: betB2, betB.

## Reaction sequence 3 (genes listed for only part of it)
1. L-Methionine => S-Adenosyl-L-methionine. Orthophosphate + Diphosphate + S-Adenosyl-L-methionine <=> ATP + L-Methionine + H2O (R00177, EC 2.5.1.6). Catalysed by S-adenosylmethionine synthetase: metK (SMc01109).
2. S-Adenosyl-L-methionine => S-Adenosyl-L-homocysteine. S-Adenosyl-L-methionine + DNA cytosine <=> S-Adenosyl-L-homocysteine + 5-Methylcytosine in DNA (R04858, EC 2.1.1.37). Catalysed by DNA (cytosine-5)-methyltransferase 1: SMc03763.
3. S-Adenosyl-L-homocysteine => L-Homocysteine. S-Adenosyl-L-homocysteine + H2O <=> Adenosine + L-Homocysteine (R00192, EC 3.13.2.1). Catalysed by adenosylhomocysteinase: ahcY (SMc02755).
4. L-Serine + L-Homocysteine => L-Cystathionine. Reaction R01290. No gene is listed for this step.

## Further reactions
* N,N-Dimethylglycine => Sarcosine. N,N-Dimethylglycine + Tetrahydrofolate + Electron-transferring flavoprotein <=> Sarcosine + 5,10-Methylenetetrahydrofolate + Reduced electron-transferring flavoprotein (R01565, EC 1.5.8.4). Catalysed by dimethylglycine dehydrogenase: SMa1483, SMc01663.
* 5-Methyltetrahydrofolate <=> Tetrahydrofolate. 5-Methyltetrahydrofolate + L-Homocysteine <=> Tetrahydrofolate + L-Methionine (R00946, EC 2.1.1.13). Catalysed by 5-methyltetrahydrofolate--homocysteine methyltransferase: metH (SMc03112), bmt (SMc04325), SMc04342.
* Tetrahydrofolate <=> 5,10-Methylenetetrahydrofolate. [Protein]-S8-aminomethyldihydrolipoyllysine + Tetrahydrofolate <=> Dihydrolipoylprotein + 5,10-Methylenetetrahydrofolate + Ammonia (R04125, EC 2.1.2.10). Catalysed by glycine cleavage system T protein (aminomethyltransferase): gcvT (SMc02047).
* 5,10-Methylenetetrahydrofolate <=> Dihydrofolate. dUMP + 5,10-Methylenetetrahydrofolate <=> Dihydrofolate + dTMP (R02101, EC 2.1.1.45). Catalysed by thymidylate synthase: thyA (SMc01444).
* Dihydrofolate <=> Tetrahydrofolate. Tetrahydrofolate + NAD+ <=> Dihydrofolate + NADH + H+ (R00936, EC 1.5.1.3). Catalysed by dihydrofolate reductase: folA (SMc01442).
* Dihydrofolate <=> Tetrahydrofolate. Tetrahydrofolate + NADP+ <=> Dihydrofolate + NADPH + H+ (R00939, EC 1.5.1.3). Catalysed by dihydrofolate reductase: folA.
* 5,10-Methylenetetrahydrofolate => 5-Methyltetrahydrofolate. 5-Methyltetrahydrofolate + NAD+ <=> 5,10-Methylenetetrahydrofolate + NADH + H+ (R07168, EC 1.5.1.54). Catalysed by methylenetetrahydrofolate reductase (NADH): metF (SMa2143), metF (SMc01843), SMc04340.
* 5,10-Methenyltetrahydrofolate => Folinic acid. Folinic acid <=> 5,10-Methenyltetrahydrofolate + H2O (R02300, EC 2.1.2.10). Catalysed by glycine cleavage system T protein (aminomethyltransferase): gcvT.
* Folinic acid => 5,10-Methenyltetrahydrofolate. ATP + Folinic acid + H+ <=> ADP + Orthophosphate + 5,10-Methenyltetrahydrofolate (R02301, EC 6.3.3.2). Catalysed by 5-formyltetrahydrofolate cyclo-ligase: SMc02594, SMc03974.
* 5,10-Methenyltetrahydrofolate => Tetrahydrofolate. 5'-Phosphoribosylglycinamide + 5,10-Methenyltetrahydrofolate + H2O <=> 5'-Phosphoribosyl-N-formylglycinamide + Tetrahydrofolate (R04326, EC 2.1.2.2). Catalysed by phosphoribosylglycinamide formyltransferase 1: purN (SMc00614).
* 10-Formyltetrahydrofolate => Tetrahydrofolate. 10-Formyltetrahydrofolate + H2O <=> Formate + Tetrahydrofolate (R00944, EC 3.5.1.10). Catalysed by formyltetrahydrofolate deformylase: purU3 (SMa2141), purU1 (SMc03205), purU2 (SMc04154).
* 10-Formyltetrahydrofolate <=> Tetrahydrofolate. 10-Formyltetrahydrofolate + 5'-Phosphoribosylglycinamide <=> Tetrahydrofolate + 5'-Phosphoribosyl-N-formylglycinamide (R04325, EC 2.1.2.2). Catalysed by phosphoribosylglycinamide formyltransferase 1: purN.
* 10-Formyltetrahydrofolate <=> Tetrahydrofolate. 10-Formyltetrahydrofolate + 1-(5'-Phosphoribosyl)-5-amino-4-imidazolecarboxamide <=> Tetrahydrofolate + 1-(5'-Phosphoribosyl)-5-formamido-4-imidazolecarboxamide (R04560, EC 2.1.2.3). Catalysed by phosphoribosylaminoimidazolecarboxamide formyltransferase / IMP cyclohydrolase: purH (SMc04088).
* Folate => Tetrahydrofolate. Tetrahydrofolate + 2 NAD+ <=> Folate + 2 NADH + 2 H+ (R00937, EC 1.5.1.3). Catalysed by dihydrofolate reductase: folA.
* Folate => Tetrahydrofolate. Tetrahydrofolate + 2 NADP+ <=> Folate + 2 NADPH + 2 H+ (R00940, EC 1.5.1.3). Catalysed by dihydrofolate reductase: folA.
* Folate <=> Dihydrofolate. Dihydrofolate + NAD+ <=> Folate + NADH + H+ (R02235, EC 1.5.1.3). Catalysed by dihydrofolate reductase: folA.
* Folate <=> Dihydrofolate. Dihydrofolate + NADP+ <=> Folate + NADPH + H+ (R02236, EC 1.5.1.3). Catalysed by dihydrofolate reductase: folA.

## Other genes on the map
* gcvP (SMc02049): Probable glycine dehydrogenase decarboxylating protein [K00281; EC 1.4.4.2]
* lpdA1 (SMc01035): Probable dihydrolipoamide dehydrogenase (E3 component of pyruvate dehydrogenase complex) protein [K00382; EC 1.8.1.4]
* lpdA2 (SMc02487): Probable dihydrolipoamide dehydrogenase (E3 component of 2-oxoglutarate dehydrogenase complex) transmembrane protein [K00382; EC 1.8.1.4]
* lpdA3 (SMc03204): Probable dihydrolipoamide dehydrogenase (E3 component of branched-chain alpha-keto acid dehydrogenase complex) protein [K00382; EC 1.8.1.4]
* gcvH (SMc02048): Probable glycine cleavage system H [K02437]

## Compounds on the reference map, across all species
ATP; S-Adenosyl-L-methionine; S-Adenosyl-L-homocysteine; Glycine; L-Serine; L-Methionine; L-Cysteine; Tetrahydrofolate; Choline; 5,10-Methylenetetrahydrofolate; L-Homocysteine; Adenosine; Sarcosine; 10-Formyltetrahydrofolate; dTMP; dUMP; Dihydrofolate; 5-Methyltetrahydrofolate; 5,10-Methenyltetrahydrofolate; Folate; Betaine aldehyde; 5-Formiminotetrahydrofolate; Betaine; N,N-Dimethylglycine; L-Cystathionine; Folinic acid

Name of this pathway: One carbon pool by folate - Sinorhizobium meliloti 1021
KEGG pathway sme00670
Class: Metabolism > Metabolism of cofactors and vitamins

## Modules complete in this genome
* Tetrahydrofolate biosynthesis, GTP => THF (M00126)
* C1-unit interconversion, prokaryotes (M00140)
* Betaine biosynthesis, choline => betaine (M00555)
* Glycine cleavage system (M00621)

## Related pathways
* Glycine, serine and threonine metabolism; Cysteine and methionine metabolism; Folate biosynthesis
